A KEGG organism pathway
Organism: Haemophilus aegyptius (Prokaryotes > Bacteria > other Gammaproteobacteria > Haemophilus) (part 3 of 5)
Genes are placed on KEGG's reference pathway by orthology. The organism may not use every step.

## Reaction sequence 35
3. D-Fructose 6-phosphate <=> D-Fructose 1,6-bisphosphate. ATP + D-Fructose 6-phosphate <=> ADP + D-Fructose 1,6-bisphosphate (R00756, EC 2.7.1.11). Catalysed by 6-phosphofructokinase 1: pfkA (NCTC8502_00012).
4. D-Fructose 1,6-bisphosphate <=> Glycerone phosphate + D-Glyceraldehyde 3-phosphate. Reaction R01068 (fbaA), as in step 7 of reaction sequence 10.
5. Glycerone phosphate <=> D-Glyceraldehyde 3-phosphate. Reaction R01015 (tpiA), as in step 6 of reaction sequence 10.
6. D-Glyceraldehyde 3-phosphate <=> 3-Phospho-D-glyceroyl phosphate. Reaction R01061 (gapA), as in step 5 of reaction sequence 10.
7. 3-Phospho-D-glyceroyl phosphate <=> 3-Phospho-D-glycerate. Reaction R01512 (pgk), as in step 4 of reaction sequence 10.
8. 3-Phospho-D-glycerate <=> 2-Phospho-D-glycerate. Reaction R01518 (gpmA), as in step 3 of reaction sequence 10.
9. 2-Phospho-D-glycerate <=> Phosphoenolpyruvate. Reaction R00658 (eno), as in step 2 of reaction sequence 10.
10. Phosphoenolpyruvate <=> Pyruvate. ATP + Pyruvate <=> ADP + Phosphoenolpyruvate (R00200, EC 2.7.1.40). Catalysed by pyruvate kinase: pykA (NCTC8502_01424).

## Reaction sequence 36 (genes listed for only part of it)
1. L-Aspartate <=> 4-Phospho-L-aspartate. Reaction R00480 (thrA), as in step 1 of reaction sequence 8.
2. 4-Phospho-L-aspartate <=> L-Aspartate 4-semialdehyde. Reaction R02291 (asd), as in step 2 of reaction sequence 8.
3. L-Aspartate 4-semialdehyde <=> (2S,4S)-4-Hydroxy-2,3,4,5-tetrahydrodipicolinate. L-Aspartate 4-semialdehyde + Pyruvate <=> (2S,4S)-4-Hydroxy-2,3,4,5-tetrahydrodipicolinate + H2O (R10147, EC 4.3.3.7). Catalysed by 4-hydroxy-tetrahydrodipicolinate synthase: dapA (NCTC8502_00971).
4. (2S,4S)-4-Hydroxy-2,3,4,5-tetrahydrodipicolinate <=> 2,3,4,5-Tetrahydrodipicolinate. 2,3,4,5-Tetrahydrodipicolinate + NAD+ + H2O <=> (2S,4S)-4-Hydroxy-2,3,4,5-tetrahydrodipicolinate + NADH + H+ (R04198, EC 1.17.1.8). Catalysed by 4-hydroxy-tetrahydrodipicolinate reductase: dapB (NCTC8502_01702). Alternatively: 2,3,4,5-Tetrahydrodipicolinate + NADP+ + H2O <=> (2S,4S)-4-Hydroxy-2,3,4,5-tetrahydrodipicolinate + NADPH + H+ (R04199, EC 1.17.1.8). Catalysed by 4-hydroxy-tetrahydrodipicolinate reductase: dapB.
5. 2,3,4,5-Tetrahydrodipicolinate <=> N-Succinyl-2-L-amino-6-oxoheptanedioate. Succinyl-CoA + 2,3,4,5-Tetrahydrodipicolinate + H2O <=> CoA + N-Succinyl-2-L-amino-6-oxoheptanedioate (R04365, EC 2.3.1.117). Catalysed by 2,3,4,5-tetrahydropyridine-2,6-dicarboxylate N-succinyltransferase: dapD (NCTC8502_01358).
6. N-Succinyl-2-L-amino-6-oxoheptanedioate <=> N-Succinyl-LL-2,6-diaminoheptanedioate. Reaction R04475. No gene is listed for this step.
7. N-Succinyl-LL-2,6-diaminoheptanedioate <=> LL-2,6-Diaminoheptanedioate. N-Succinyl-LL-2,6-diaminoheptanedioate + H2O <=> Succinate + LL-2,6-Diaminoheptanedioate (R02734, EC 3.5.1.18). Catalysed by succinyl-diaminopimelate desuccinylase: dapE (NCTC8502_02035).
8. LL-2,6-Diaminoheptanedioate <=> meso-2,6-Diaminoheptanedioate (R02735, EC 5.1.1.7). Catalysed by diaminopimelate epimerase: dapF (NCTC8502_00308).
9. meso-2,6-Diaminoheptanedioate <=> L-Lysine. meso-2,6-Diaminoheptanedioate <=> L-Lysine + CO2 (R00451, EC 4.1.1.20). Catalysed by diaminopimelate decarboxylase: lysA (NCTC8502_00331).

## Reaction sequence 37 (genes listed for only part of it)
1. GTP <=> 2,5-Diamino-6-(5-phospho-D-ribosylamino)pyrimidin-4(3H)-one. GTP + 4 H2O <=> Formate + 2,5-Diamino-6-(5-phospho-D-ribosylamino)pyrimidin-4(3H)-one + 2 Orthophosphate (R00425, EC 3.5.4.25). Catalysed by GTP cyclohydrolase II: ribA (NCTC8502_01028).
2. 2,5-Diamino-6-(5-phospho-D-ribosylamino)pyrimidin-4(3H)-one <=> 5-Amino-6-(5'-phosphoribosylamino)uracil. 2,5-Diamino-6-(5-phospho-D-ribosylamino)pyrimidin-4(3H)-one + H2O <=> 5-Amino-6-(5'-phosphoribosylamino)uracil + Ammonia (R03459, EC 3.5.4.26). Catalysed by diaminohydroxyphosphoribosylaminopyrimidine deaminase / 5-amino-6-(5-phosphoribosylamino)uracil reductase: ribD (NCTC8502_00051).
3. 5-Amino-6-(5'-phosphoribosylamino)uracil <=> 5-Amino-6-(5'-phospho-D-ribitylamino)uracil. 5-Amino-6-(5'-phospho-D-ribitylamino)uracil + NADP+ <=> 5-Amino-6-(5'-phosphoribosylamino)uracil + NADPH + H+ (R03458, EC 1.1.1.193). Catalysed by diaminohydroxyphosphoribosylaminopyrimidine deaminase / 5-amino-6-(5-phosphoribosylamino)uracil reductase: ribD.
4. 5-Amino-6-(5'-phospho-D-ribitylamino)uracil <=> 5-Amino-6-(1-D-ribitylamino)uracil. Reaction R07280. No gene is listed for this step.
5. New starting compound: D-Ribulose 5-phosphate <=> L-3,4-Dihydroxybutan-2-one 4-phosphate. D-Ribulose 5-phosphate <=> L-3,4-Dihydroxybutan-2-one 4-phosphate + Formate (R07281, EC 4.1.99.12). Catalysed by 3,4-dihydroxy 2-butanone 4-phosphate synthase: ribB (NCTC8502_00290).
6. 5-Amino-6-(1-D-ribitylamino)uracil + L-3,4-Dihydroxybutan-2-one 4-phosphate <=> 6,7-Dimethyl-8-(D-ribityl)lumazine. 5-Amino-6-(1-D-ribitylamino)uracil + L-3,4-Dihydroxybutan-2-one 4-phosphate <=> 6,7-Dimethyl-8-(D-ribityl)lumazine + 2 H2O + Orthophosphate (R04457, EC 2.5.1.78). Catalysed by 6,7-dimethyl-8-ribityllumazine synthase: ribH (NCTC8502_01707).
7. 6,7-Dimethyl-8-(D-ribityl)lumazine <=> Riboflavin. 2 6,7-Dimethyl-8-(D-ribityl)lumazine <=> Riboflavin + 5-Amino-6-(1-D-ribitylamino)uracil (R00066, EC 2.5.1.9). Catalysed by riboflavin synthase: ribE (NCTC8502_01387).
8. Riboflavin <=> FMN. ATP + Riboflavin <=> ADP + FMN (R00549, EC 2.7.1.26). Catalysed by riboflavin kinase / FMN adenylyltransferase: ribF (NCTC8502_00031).
9. FMN <=> FAD. ATP + FMN <=> Diphosphate + FAD (R00161, EC 2.7.7.2). Catalysed by riboflavin kinase / FMN adenylyltransferase: ribF.

## Reaction sequence 38 (genes listed for only part of it)
1. 5-Phospho-alpha-D-ribose 1-diphosphate + L-Glutamine <=> 5-Phosphoribosylamine. 5-Phosphoribosylamine + Diphosphate + L-Glutamate <=> L-Glutamine + 5-Phospho-alpha-D-ribose 1-diphosphate + H2O (R01072, EC 2.4.2.14). Catalysed by amidophosphoribosyltransferase: purF (NCTC8502_01334).
2. 5-Phosphoribosylamine <=> 5'-Phosphoribosylglycinamide. ATP + 5-Phosphoribosylamine + Glycine <=> ADP + Orthophosphate + 5'-Phosphoribosylglycinamide (R04144, EC 6.3.4.13). Catalysed by phosphoribosylamine---glycine ligase: purD (NCTC8502_00114).
3. 5'-Phosphoribosylglycinamide <=> 5'-Phosphoribosyl-N-formylglycinamide. Reaction R04325 or R06974. No gene is listed for this step.
4. 5'-Phosphoribosyl-N-formylglycinamide <=> 2-(Formamido)-N1-(5'-phosphoribosyl)acetamidine. ATP + 5'-Phosphoribosyl-N-formylglycinamide + L-Glutamine + H2O <=> ADP + Orthophosphate + 2-(Formamido)-N1-(5'-phosphoribosyl)acetamidine + L-Glutamate (R04463, EC 6.3.5.3). Catalysed by phosphoribosylformylglycinamidine synthase: purL_2 (NCTC8502_00305); phosphoribosylformylglycinamidine synthase subunit PurL: purL_3 (NCTC8502_00306).
5. 2-(Formamido)-N1-(5'-phosphoribosyl)acetamidine <=> Aminoimidazole ribotide. Reaction R04208. No gene is listed for this step.
6. Aminoimidazole ribotide <=> 5-Carboxyamino-1-(5-phospho-D-ribosyl)imidazole. ATP + Aminoimidazole ribotide + HCO3- <=> ADP + Orthophosphate + 5-Carboxyamino-1-(5-phospho-D-ribosyl)imidazole (R07404, EC 6.3.4.18). Catalysed by 5-(carboxyamino)imidazole ribonucleotide synthase: purK_1 (NCTC8502_01378), purK_2 (NCTC8502_01379).
7. 5-Carboxyamino-1-(5-phospho-D-ribosyl)imidazole <=> 1-(5-Phospho-D-ribosyl)-5-amino-4-imidazolecarboxylate. Reaction R07405. No gene is listed for this step.
8. 1-(5-Phospho-D-ribosyl)-5-amino-4-imidazolecarboxylate <=> 1-(5'-Phosphoribosyl)-5-amino-4-(N-succinocarboxamide)-imidazole. ATP + 1-(5-Phospho-D-ribosyl)-5-amino-4-imidazolecarboxylate + L-Aspartate <=> ADP + Orthophosphate + 1-(5'-Phosphoribosyl)-5-amino-4-(N-succinocarboxamide)-imidazole (R04591, EC 6.3.2.6). Catalysed by phosphoribosylaminoimidazole-succinocarboxamide synthase: hemH_2 (NCTC8502_01907).
9. 1-(5'-Phosphoribosyl)-5-amino-4-(N-succinocarboxamide)-imidazole <=> 1-(5'-Phosphoribosyl)-5-amino-4-imidazolecarboxamide. 1-(5'-Phosphoribosyl)-5-amino-4-(N-succinocarboxamide)-imidazole <=> Fumarate + 1-(5'-Phosphoribosyl)-5-amino-4-imidazolecarboxamide (R04559, EC 4.3.2.2). Catalysed by adenylosuccinate lyase: purB.
10. 1-(5'-Phosphoribosyl)-5-amino-4-imidazolecarboxamide <=> 1-(5'-Phosphoribosyl)-5-formamido-4-imidazolecarboxamide. 10-Formyltetrahydrofolate + 1-(5'-Phosphoribosyl)-5-amino-4-imidazolecarboxamide <=> Tetrahydrofolate + 1-(5'-Phosphoribosyl)-5-formamido-4-imidazolecarboxamide (R04560, EC 2.1.2.3). Catalysed by phosphoribosylaminoimidazolecarboxamide formyltransferase / IMP cyclohydrolase: purH (NCTC8502_00115).
11. 1-(5'-Phosphoribosyl)-5-formamido-4-imidazolecarboxamide <=> IMP. IMP + H2O <=> 1-(5'-Phosphoribosyl)-5-formamido-4-imidazolecarboxamide (R01127, EC 3.5.4.10). Catalysed by phosphoribosylaminoimidazolecarboxamide formyltransferase / IMP cyclohydrolase: purH.

## Reaction sequence 39 (genes listed for only part of it)
1. Chorismate <=> Isochorismate (R01717, EC 5.4.4.2). Catalysed by menaquinone-specific isochorismate synthase: menF (NCTC8502_00937).
2. Isochorismate <=> 2-Succinyl-5-enolpyruvyl-6-hydroxy-3-cyclohexene-1-carboxylate. Isochorismate + 2-Oxoglutarate <=> 2-Succinyl-5-enolpyruvyl-6-hydroxy-3-cyclohexene-1-carboxylate + CO2 (R08165, EC 2.2.1.9). Catalysed by 2-succinyl-5-enolpyruvyl-6-hydroxy-3-cyclohexene-1-carboxylate synthase: menD (NCTC8502_00938).
3. 2-Succinyl-5-enolpyruvyl-6-hydroxy-3-cyclohexene-1-carboxylate <=> (1R,6R)-6-Hydroxy-2-succinylcyclohexa-2,4-diene-1-carboxylate. 2-Succinyl-5-enolpyruvyl-6-hydroxy-3-cyclohexene-1-carboxylate <=> (1R,6R)-6-Hydroxy-2-succinylcyclohexa-2,4-diene-1-carboxylate + Pyruvate (R08166, EC 4.2.99.20). Catalysed by 2-succinyl-6-hydroxy-2,4-cyclohexadiene-1-carboxylate synthase: menH (NCTC8502_00939).
4. (1R,6R)-6-Hydroxy-2-succinylcyclohexa-2,4-diene-1-carboxylate <=> 2-Succinylbenzoate. 2-Succinylbenzoate + H2O <=> (1R,6R)-6-Hydroxy-2-succinylcyclohexa-2,4-diene-1-carboxylate (R04031, EC 4.2.1.113). Catalysed by o-succinylbenzoate synthase: menC (NCTC8502_00026).
5. 2-Succinylbenzoate <=> 2-Succinylbenzoyl-CoA. ATP + 2-Succinylbenzoate + CoA <=> AMP + Diphosphate + 2-Succinylbenzoyl-CoA (R04030, EC 6.2.1.26). Catalysed by o-succinylbenzoate---CoA ligase: menE (NCTC8502_01045).
6. 2-Succinylbenzoyl-CoA <=> 1,4-Dihydroxy-2-naphthoyl-CoA. 2-Succinylbenzoyl-CoA <=> 1,4-Dihydroxy-2-naphthoyl-CoA + H2O (R07263, EC 4.1.3.36). Catalysed by naphthoate synthase: menB (NCTC8502_00027).
7. 1,4-Dihydroxy-2-naphthoyl-CoA <=> 1,4-Dihydroxy-2-naphthoate. 1,4-Dihydroxy-2-naphthoyl-CoA + H2O <=> 1,4-Dihydroxy-2-naphthoate + CoA (R07262, EC 3.1.2.28). Catalysed by 1,4-dihydroxy-2-naphthoyl-CoA hydrolase: NCTC8502_01290.
8. 1,4-Dihydroxy-2-naphthoate + all-trans-Polyprenyl diphosphate <=> Demethylmenaquinol. all-trans-Polyprenyl diphosphate + 1,4-Dihydroxy-2-naphthoate <=> Demethylmenaquinol + Diphosphate + CO2 (R10757, EC 2.5.1.74). Catalysed by 1,4-dihydroxy-2-naphthoate polyprenyltransferase: menA (NCTC8502_00628).
9. Demethylmenaquinol <=> Menaquinol. Reaction R09736. No gene is listed for this step.

## Reaction sequence 40 (genes listed for only part of it)
1. D-Glyceraldehyde 3-phosphate + Pyruvate <=> 1-Deoxy-D-xylulose 5-phosphate. Pyruvate + D-Glyceraldehyde 3-phosphate <=> 1-Deoxy-D-xylulose 5-phosphate + CO2 (R05636, EC 2.2.1.7). Catalysed by 1-deoxy-D-xylulose-5-phosphate synthase: dxs (NCTC8502_01650).
2. 1-Deoxy-D-xylulose 5-phosphate <=> 2-C-Methyl-D-erythritol 4-phosphate. 2-C-Methyl-D-erythritol 4-phosphate + NADP+ <=> 1-Deoxy-D-xylulose 5-phosphate + NADPH + H+ (R05688, EC 1.1.1.267). Catalysed by 1-deoxy-D-xylulose-5-phosphate reductoisomerase: dxr (NCTC8502_00196).
3. 2-C-Methyl-D-erythritol 4-phosphate <=> 4-(Cytidine 5'-diphospho)-2-C-methyl-D-erythritol. 2-C-Methyl-D-erythritol 4-phosphate + CTP <=> 4-(Cytidine 5'-diphospho)-2-C-methyl-D-erythritol + Diphosphate (R05633, EC 2.7.7.60). Catalysed by 2-C-methyl-D-erythritol 4-phosphate cytidylyltransferase: ispD (NCTC8502_00532).
4. 4-(Cytidine 5'-diphospho)-2-C-methyl-D-erythritol <=> 2-Phospho-4-(cytidine 5'-diphospho)-2-C-methyl-D-erythritol. 4-(Cytidine 5'-diphospho)-2-C-methyl-D-erythritol + ATP <=> 2-Phospho-4-(cytidine 5'-diphospho)-2-C-methyl-D-erythritol + ADP (R05634, EC 2.7.1.148). Catalysed by 4-diphosphocytidyl-2-C-methyl-D-erythritol kinase: ispE (NCTC8502_01392).
5. 2-Phospho-4-(cytidine 5'-diphospho)-2-C-methyl-D-erythritol <=> 2-C-Methyl-D-erythritol 2,4-cyclodiphosphate. 2-Phospho-4-(cytidine 5'-diphospho)-2-C-methyl-D-erythritol <=> 2-C-Methyl-D-erythritol 2,4-cyclodiphosphate + CMP (R05637, EC 4.6.1.12). Catalysed by 2-C-methyl-D-erythritol 2,4-cyclodiphosphate synthase: ispF (NCTC8502_00533).
6. 2-C-Methyl-D-erythritol 2,4-cyclodiphosphate <=> 1-Hydroxy-2-methyl-2-butenyl 4-diphosphate. 2-C-Methyl-D-erythritol 2,4-cyclodiphosphate + 2 Reduced ferredoxin <=> 1-Hydroxy-2-methyl-2-butenyl 4-diphosphate + H2O + 2 Oxidized ferredoxin (R08689, EC 1.17.7.1). Catalysed by (E)-4-hydroxy-3-methylbut-2-enyl-diphosphate synthase: ispG (NCTC8502_00853). Alternatively: 1-Hydroxy-2-methyl-2-butenyl 4-diphosphate + H2O + Oxidized flavodoxin <=> 2-C-Methyl-D-erythritol 2,4-cyclodiphosphate + Reduced flavodoxin (R10859, EC 1.17.7.3). Catalysed by (E)-4-hydroxy-3-methylbut-2-enyl-diphosphate synthase: ispG.
7. 1-Hydroxy-2-methyl-2-butenyl 4-diphosphate <=> Isopentenyl diphosphate. 1-Hydroxy-2-methyl-2-butenyl 4-diphosphate + 2 Reduced ferredoxin + 2 H+ <=> Isopentenyl diphosphate + 2 Oxidized ferredoxin + H2O (R05884, EC 1.17.7.4). Catalysed by 4-hydroxy-3-methylbut-2-en-1-yl diphosphate reductase: ispH (NCTC8502_02056).
8. Isopentenyl diphosphate <=> Dimethylallyl diphosphate. Reaction R01123. No gene is listed for this step.

## Reaction sequence 41 (genes listed for only part of it)
1. Glycine <=> L-Serine. 5,10-Methylenetetrahydrofolate + Glycine + H2O <=> Tetrahydrofolate + L-Serine (R00945, EC 2.1.2.1). Catalysed by glycine hydroxymethyltransferase: glyA (NCTC8502_00113).
2. L-Serine <=> Hydroxypyruvate. Reaction R00588. No gene is listed for this step.
3. Hydroxypyruvate <=> D-Glycerate. D-Glycerate + NAD+ <=> Hydroxypyruvate + NADH + H+ (R01388, EC 1.1.1.29). Catalysed by glycerate dehydrogenase: NCTC8502_01524.
4. D-Glycerate <=> 2-Phospho-D-glycerate. D-Glycerate + ATP <=> 2-Phospho-D-glycerate + ADP (R08572, EC 2.7.1.165). Catalysed by glycerate 2-kinase: glxK (NCTC8502_02023).
5. 2-Phospho-D-glycerate <=> Phosphoenolpyruvate. Reaction R00658 (eno), as in step 2 of reaction sequence 10.
6. Phosphoenolpyruvate <=> Oxaloacetate. Orthophosphate + Oxaloacetate <=> H2O + Phosphoenolpyruvate + CO2 (R00345, EC 4.1.1.31). Catalysed by phosphoenolpyruvate carboxylase: ppc (NCTC8502_01356).
7. Oxaloacetate <=> (S)-Malate. Reaction R00342 (mdh), as in step 7 of reaction sequence 19.
8. (S)-Malate <=> L-Malyl-CoA. Reaction R01256. No gene is listed for this step.
9. L-Malyl-CoA <=> Glyoxylate. Reaction R00473. No gene is listed for this step.
10. Glyoxylate <=> Glycine. Reaction R00588. No gene is listed for this step.

## Reaction sequence 42 (genes listed for only part of it)
1. GTP <=> (8S)-3',8-Cyclo-7,8-dihydroguanosine 5'-triphosphate. Reaction R09394. No gene is listed for this step.
2. (8S)-3',8-Cyclo-7,8-dihydroguanosine 5'-triphosphate <=> Precursor Z. (8S)-3',8-Cyclo-7,8-dihydroguanosine 5'-triphosphate + H2O <=> Precursor Z + Diphosphate (R11372, EC 4.6.1.17). Catalysed by cyclic pyranopterin monophosphate synthase: moaC (NCTC8502_01843).
3. Precursor Z <=> Molybdopterin. Precursor Z + 2 Thiocarboxy-[sulfur-carrier protein] <=> Molybdopterin + 2 Sulfur-carrier protein (R09395, EC 2.8.1.12). Catalysed by molybdopterin synthase catalytic subunit: moaE (NCTC8502_01841).
4. Molybdopterin <=> Adenylated molybdopterin. ATP + Molybdopterin <=> Diphosphate + Adenylated molybdopterin (R09726, EC 2.7.7.75). Catalysed by molybdopterin adenylyltransferase: mog (NCTC8502_00883).
5. Adenylated molybdopterin <=> Molybdoenzyme molybdenum cofactor. Adenylated molybdopterin + Molybdate <=> Molybdoenzyme molybdenum cofactor + AMP + H2O (R09735, EC 2.10.1.1). Catalysed by molybdopterin molybdotransferase: moeA (NCTC8502_01659).

## Reaction sequence 43 (genes listed for only part of it)
1. AMP <=> IMP. Reaction R00181. No gene is listed for this step.
2. IMP <=> Inosine. IMP + H2O <=> Inosine + Orthophosphate (R01126, EC 3.1.3.5). Catalysed by 5'/3'-nucleotidase: surE (NCTC8502_00508); 5'-nucleotidase / UDP-sugar diphosphatase: NCTC8502_01033.
3. From the substrate of step 1: AMP <=> Adenosine. AMP + H2O <=> Adenosine + Orthophosphate (R00183, EC 3.1.3.5). Catalysed by 5'/3'-nucleotidase: surE; 5'-nucleotidase / UDP-sugar diphosphatase: NCTC8502_01033.
4. Adenosine <=> Inosine. Adenosine + H2O <=> Inosine + Ammonia (R01560, EC 3.5.4.4). Catalysed by purine-nucleoside/S-methyl-5'-thioadenosine phosphorylase / adenosine deaminase: yfiH (NCTC8502_01065).
5. Inosine <=> Hypoxanthine. Inosine + Orthophosphate <=> Hypoxanthine + alpha-D-Ribose 1-phosphate (R01863, EC 2.4.2.1). Catalysed by purine-nucleoside phosphorylase: deoD (NCTC8502_00621); purine-nucleoside/S-methyl-5'-thioadenosine phosphorylase / adenosine deaminase: yfiH.
6. Hypoxanthine <=> Xanthine. Reaction R01768 or R01769. No gene is listed for this step.
7. Xanthine <=> Urate. Reaction R02103 or R02107. No gene is listed for this step.

## Reaction sequence 44
1. Chorismate <=> Prephenate (R01715, EC 5.4.99.5). Catalysed by chorismate mutase / prephenate dehydratase: pheA (NCTC8502_01269); chorismate mutase / prephenate dehydrogenase: tyrA (NCTC8502_01719).
2. Prephenate <=> Phenylpyruvate. Prephenate <=> Phenylpyruvate + H2O + CO2 (R01373, EC 4.2.1.51). Catalysed by chorismate mutase / prephenate dehydratase: pheA.
3. Phenylpyruvate <=> L-Phenylalanine. L-Phenylalanine + 2-Oxoglutarate <=> Phenylpyruvate + L-Glutamate (R00694, EC 2.6.1.1, 2.6.1.9). Catalysed by aspartate aminotransferase: aspC (NCTC8502_01377); histidinol-phosphate aminotransferase: hisC, hisC2.

## Reaction sequence 45
1. Chorismate <=> Prephenate. Reaction R01715 (pheA, tyrA), as in step 1 of reaction sequence 44.
2. Prephenate <=> 3-(4-Hydroxyphenyl)pyruvate. Prephenate + NAD+ <=> 3-(4-Hydroxyphenyl)pyruvate + CO2 + NADH + H+ (R01728, EC 1.3.1.12). Catalysed by chorismate mutase / prephenate dehydrogenase: tyrA.
3. 3-(4-Hydroxyphenyl)pyruvate <=> L-Tyrosine. L-Tyrosine + 2-Oxoglutarate <=> 3-(4-Hydroxyphenyl)pyruvate + L-Glutamate (R00734, EC 2.6.1.1, 2.6.1.9). Catalysed by aspartate aminotransferase: aspC; histidinol-phosphate aminotransferase: hisC, hisC2.

## Reaction sequence 46 (genes listed for only part of it)
1. L-Glutamine <=> Carbamoyl phosphate. Reaction R00575. No gene is listed for this step.
2. Carbamoyl phosphate <=> N-Carbamoyl-L-aspartate. Reaction R01397. No gene is listed for this step.
3. N-Carbamoyl-L-aspartate <=> (S)-Dihydroorotate. Reaction R01993. No gene is listed for this step.
4. (S)-Dihydroorotate <=> Orotate. (S)-Dihydroorotate + Quinone <=> Orotate + Hydroquinone (R01868, EC 1.3.5.2). Catalysed by dihydroorotate dehydrogenase: pyrD (NCTC8502_01628).
5. Orotate + 5-Phospho-alpha-D-ribose 1-diphosphate <=> Orotidine 5'-phosphate. Orotidine 5'-phosphate + Diphosphate <=> Orotate + 5-Phospho-alpha-D-ribose 1-diphosphate (R01870, EC 2.4.2.10). Catalysed by orotate phosphoribosyltransferase: pyrE (NCTC8502_00953).
6. Orotidine 5'-phosphate <=> UMP. Orotidine 5'-phosphate <=> UMP + CO2 (R00965, EC 4.1.1.23). Catalysed by orotidine-5'-phosphate decarboxylase: pyrF (NCTC8502_01812).

## Reaction sequence 47 (genes listed for only part of it)
1. Tetrahydrofolate <=> 5,10-Methylenetetrahydrofolate. Reaction R00945 (glyA), as in step 1 of reaction sequence 41.
2. 5,10-Methylenetetrahydrofolate <=> 5,10-Methenyltetrahydrofolate. 5,10-Methylenetetrahydrofolate + NADP+ <=> 5,10-Methenyltetrahydrofolate + NADPH (R01220, EC 1.5.1.5). Catalysed by methylenetetrahydrofolate dehydrogenase (NADP+) / methenyltetrahydrofolate cyclohydrolase: folD (NCTC8502_00357).
3. 5,10-Methenyltetrahydrofolate <=> 10-Formyltetrahydrofolate. 5,10-Methenyltetrahydrofolate + H2O <=> 10-Formyltetrahydrofolate + H+ (R01655, EC 3.5.4.9). Catalysed by methylenetetrahydrofolate dehydrogenase (NADP+) / methenyltetrahydrofolate cyclohydrolase: folD.
4. 10-Formyltetrahydrofolate <=> Tetrahydrofolate. Reaction R00943. No gene is listed for this step.

## Reaction sequence 48 (genes listed for only part of it)
1. Pyruvate <=> (R)-2-Methylmalate. Reaction R07399. No gene is listed for this step.
2. (R)-2-Methylmalate <=> 2-Methylmaleate. (R)-2-Methylmalate <=> 2-Methylmaleate + H2O (R03896, EC 4.2.1.35). Catalysed by 3-isopropylmalate/(R)-2-methylmalate dehydratase large subunit: leuC; 3-isopropylmalate/(R)-2-methylmalate dehydratase small subunit: leuD1.
3. 2-Methylmaleate <=> D-erythro-3-Methylmalate. 2-Methylmaleate + H2O <=> D-erythro-3-Methylmalate (R03898, EC 4.2.1.35). Catalysed by 3-isopropylmalate/(R)-2-methylmalate dehydratase large subunit: leuC; 3-isopropylmalate/(R)-2-methylmalate dehydratase small subunit: leuD1.
4. D-erythro-3-Methylmalate <=> 2-Oxobutanoate. 2-Oxobutanoate + CO2 + NADH + H+ <=> D-erythro-3-Methylmalate + NAD+ (R00994, EC 1.1.1.85). Catalysed by 3-isopropylmalate dehydrogenase: leuB.

## Reaction sequence 49
1. Nitrate <=> Nitrite. Nitrite + Acceptor + H2O <=> Nitrate + Reduced acceptor (R00798, EC 1.7.99.-). Catalysed by nitrate reductase (cytochrome): napA (NCTC8502_00875); nitrate reductase (cytochrome), electron transfer subunit: napB (NCTC8502_00872). Alternatively: 2 Ferrocytochrome + Nitrate <=> 2 Ferricytochrome + Nitrite + H2O (R03071, EC 1.9.6.1). Catalysed by nitrate reductase (cytochrome): napA.
2. Nitrite <=> Ammonia. Ammonia + 2 H2O + 6 Ferricytochrome c <=> Nitrite + 6 Ferrocytochrome c + 6 H+ (R05712, EC 1.7.2.2). Catalysed by nitrite reductase (cytochrome c-552): nrfA (NCTC8502_01203).

## Reaction sequence 50 (genes listed for only part of it)
1. L-Methionine <=> S-Adenosyl-L-methionine. Orthophosphate + Diphosphate + S-Adenosyl-L-methionine <=> ATP + L-Methionine + H2O (R00177, EC 2.5.1.6). Catalysed by S-adenosylmethionine synthetase: metK (NCTC8502_01300).
2. S-Adenosyl-L-methionine <=> S-Adenosyl-L-homocysteine. Reaction R10404. No gene is listed for this step.
3. S-Adenosyl-L-homocysteine <=> S-Ribosyl-L-homocysteine. S-Adenosyl-L-homocysteine + H2O <=> S-Ribosyl-L-homocysteine + Adenine (R00194, EC 3.2.2.9). Catalysed by adenosylhomocysteine nucleosidase: mtnN (NCTC8502_01343).
4. S-Ribosyl-L-homocysteine <=> L-Homocysteine. S-Ribosyl-L-homocysteine <=> (S)-4,5-Dihydroxypentane-2,3-dione + L-Homocysteine (R01291, EC 4.4.1.21). Catalysed by S-ribosylhomocysteine lyase: luxS (NCTC8502_00643).
5. L-Homocysteine <=> L-Cystathionine. Reaction R10305. No gene is listed for this step.
6. L-Cystathionine <=> L-Cysteine. Reaction R01001. No gene is listed for this step.

## Reaction sequence 51 (genes listed for only part of it)
1. Glycine + NAD+ <=> ADP-5-ethyl-4-methylthiazole-2-carboxylate. Reaction R12026. No gene is listed for this step.
2. ADP-5-ethyl-4-methylthiazole-2-carboxylate <=> 2-(2-Carboxy-4-methylthiazol-5-yl)ethyl phosphate. Reaction R10711. No gene is listed for this step.
3. New starting compound: Aminoimidazole ribotide <=> 4-Amino-2-methyl-5-(phosphooxymethyl)pyrimidine. Reaction R03472. No gene is listed for this step.
4. 4-Amino-2-methyl-5-(phosphooxymethyl)pyrimidine <=> 4-Amino-5-hydroxymethyl-2-methylpyrimidine diphosphate. Reaction R04509 (thiD), as in step 3 of reaction sequence 28.
5. 4-Amino-5-hydroxymethyl-2-methylpyrimidine diphosphate + 2-(2-Carboxy-4-methylthiazol-5-yl)ethyl phosphate <=> Thiamin monophosphate. 4-Amino-5-hydroxymethyl-2-methylpyrimidine diphosphate + 2-(2-Carboxy-4-methylthiazol-5-yl)ethyl phosphate <=> Thiamin monophosphate + Diphosphate + CO2 (R10712, EC 2.5.1.3). Catalysed by thiamine-phosphate pyrophosphorylase: thiE.
6. Thiamin monophosphate <=> Thiamin diphosphate. ATP + Thiamin monophosphate <=> ADP + Thiamin diphosphate (R00617, EC 2.7.4.16). Catalysed by thiamine-monophosphate kinase: thiL (NCTC8502_01705).

## Reaction sequence 52 (genes listed for only part of it)
1. Dimethylallyl diphosphate + Isopentenyl diphosphate <=> Geranyl diphosphate. Dimethylallyl diphosphate + Isopentenyl diphosphate <=> Diphosphate + Geranyl diphosphate (R01658, EC 2.5.1.1). Catalysed by farnesyl diphosphate synthase: ispA (NCTC8502_01649).
2. Geranyl diphosphate + Isopentenyl diphosphate <=> trans,trans-Farnesyl diphosphate. Geranyl diphosphate + Isopentenyl diphosphate <=> Diphosphate + trans,trans-Farnesyl diphosphate (R02003, EC 2.5.1.10). Catalysed by farnesyl diphosphate synthase: ispA.
3. trans,trans-Farnesyl diphosphate + Isopentenyl diphosphate <=> Geranylgeranyl diphosphate. Reaction R02061. No gene is listed for this step.

## Reaction sequence 53 (genes listed for only part of it)
1. GMP <=> Guanosine. GMP + H2O <=> Guanosine + Orthophosphate (R01227, EC 3.1.3.5). Catalysed by 5'/3'-nucleotidase: surE; 5'-nucleotidase / UDP-sugar diphosphatase: NCTC8502_01033.
2. Guanosine <=> Guanine. Guanosine + Orthophosphate <=> Guanine + alpha-D-Ribose 1-phosphate (R02147, EC 2.4.2.1). Catalysed by purine-nucleoside phosphorylase: deoD; purine-nucleoside/S-methyl-5'-thioadenosine phosphorylase / adenosine deaminase: yfiH.
3. Guanine <=> Xanthine. Reaction R01676. No gene is listed for this step.
4. Xanthine <=> Urate. Reaction R02103 or R02107. No gene is listed for this step.

## Reaction sequence 54 (genes listed for only part of it)
1. Sedoheptulose 7-phosphate <=> D-glycero-alpha-D-manno-Heptose 7-phosphate (R09769, EC 5.3.1.28). Catalysed by D-sedoheptulose 7-phosphate isomerase: gmhA.
2. D-glycero-alpha-D-manno-Heptose 7-phosphate <=> D-glycero-alpha-D-manno-Heptose 1,7-bisphosphate. Reaction R09770. No gene is listed for this step.
3. D-glycero-alpha-D-manno-Heptose 1,7-bisphosphate <=> D-glycero-alpha-D-manno-Heptose 1-phosphate. D-glycero-alpha-D-manno-Heptose 1,7-bisphosphate + H2O <=> D-glycero-alpha-D-manno-Heptose 1-phosphate + Orthophosphate (R09771, EC 3.1.3.83). Catalysed by D-glycero-D-manno-heptose 1,7-bisphosphate phosphatase: gmhB.
4. D-glycero-alpha-D-manno-Heptose 1-phosphate <=> GDP-D-glycero-alpha-D-manno-heptose. Reaction R09772. No gene is listed for this step.

## Further reactions
  3-Oxopropanoate <=> 3-Hydroxypropanoate. 3-Hydroxypropanoate + NADP+ <=> 3-Oxopropanoate + NADPH + H+ (R09289, EC 1.1.1.-). Catalysed by 3-hydroxy acid dehydrogenase / malonic semialdehyde reductase: ydfG (NCTC8502_01636).
  2-Oxoglutarate <=> L-Glutamate. L-Glutamate + NADP+ + H2O <=> 2-Oxoglutarate + Ammonia + NADPH + H+ (R00248, EC 1.4.1.4). Catalysed by glutamate dehydrogenase (NADP+): gdhA (NCTC8502_01050).
  D-Erythrose 4-phosphate + Glycerone phosphate <=> Sedoheptulose 1,7-bisphosphate. Sedoheptulose 1,7-bisphosphate <=> Glycerone phosphate + D-Erythrose 4-phosphate (R01829, EC 4.1.2.13). Catalysed by fructose-bisphosphate aldolase, class II: fbaA.
  5'-Methylthioadenosine <=> 5-Methylthio-D-ribose. 5'-Methylthioadenosine + H2O <=> Adenine + 5-Methylthio-D-ribose (R01401, EC 3.2.2.9). Catalysed by adenosylhomocysteine nucleosidase: mtnN.
  5'-Methylthioadenosine <=> S-Methyl-5-thio-D-ribose 1-phosphate. 5'-Methylthioadenosine + Orthophosphate <=> Adenine + S-Methyl-5-thio-D-ribose 1-phosphate (R01402, EC 2.4.2.28). Catalysed by purine-nucleoside/S-methyl-5'-thioadenosine phosphorylase / adenosine deaminase: yfiH.
  Uroporphyrinogen III <=> Precorrin 2. 2 S-Adenosyl-L-methionine + Uroporphyrinogen III <=> 2 S-Adenosyl-L-homocysteine + Precorrin 2 (R03194, EC 2.1.1.107). Catalysed by uroporphyrin-III C-methyltransferase: hemX (NCTC8502_00363).
  L-Glutamate <=> L-Glutamyl-tRNA(Glu). tRNA(Glu) + L-Glutamate + ATP <=> L-Glutamyl-tRNA(Glu) + Diphosphate + AMP (R05578, EC 6.1.1.17). Catalysed by glutamyl-tRNA synthetase: gltX (NCTC8502_00950).
  Protoporphyrin <=> Heme. Protoporphyrin + Fe2+ <=> Heme + 2 H+ (R00310, EC 4.98.1.1). Catalysed by protoporphyrin/coproporphyrin ferrochelatase: hemH_1 (NCTC8502_01289).
  2-Phosphoglycolate <=> Glycolate. 2-Phosphoglycolate + H2O <=> Glycolate + Orthophosphate (R01334, EC 3.1.3.18). Catalysed by phosphoglycolate phosphatase: gph (NCTC8502_00573).
  Glycine <=> Ammonia. Glycine + Tetrahydrofolate + NAD+ <=> 5,10-Methylenetetrahydrofolate + Ammonia + CO2 + NADH + H+ (R01221, EC 1.4.1.27). Catalysed by dihydrolipoyl dehydrogenase: lpdA.
  Uridine <=> alpha-D-Ribose 1-phosphate. Uridine + Orthophosphate <=> Uracil + alpha-D-Ribose 1-phosphate (R01876, EC 2.4.2.3). Catalysed by uridine phosphorylase: udp (NCTC8502_00941).
  D-Ribulose 1-phosphate <=> Glycerone phosphate. D-Ribulose 1-phosphate <=> Glycerone phosphate + Glycolaldehyde (R12696, EC 4.1.2.17). Catalysed by L-fuculose-phosphate aldolase: fucA (NCTC8502_00353).
  Adenylyl-[sulfur-carrier protein] <=> Thiocarboxy-[sulfur-carrier protein]. [Enzyme]-S-sulfanylcysteine + Adenylyl-[sulfur-carrier protein] + Reduced acceptor <=> AMP + Thiocarboxy-[sulfur-carrier protein] + [Enzyme]-cysteine + Acceptor (R07461, EC 2.8.1.4). Catalysed by tRNA uracil 4-sulfurtransferase: thiI (NCTC8502_01647).
  Coproporphyrin III <=> Fe-coproporphyrin III. Fe-coproporphyrin III + 2 H+ <=> Coproporphyrin III + Fe2+ (R11329, EC 4.99.1.9). Catalysed by protoporphyrin/coproporphyrin ferrochelatase: hemH_1.

This pathway is Metabolic pathways - Haemophilus aegyptius.
KEGG pathway haeg01100
